urea cycle in Phenylobacterium zucineum
Subsystem of Phenylobacterium-zucineum (paromita98/RECONSTRUCTION-OF-GENOME-SCALE-METABOLIC-MODEL), a genome-scale metabolic model of Phenylobacterium zucineum. It holds 5 reactions and 3 genes.

- CO2 + H2O + NH3 + 2 ATP → 3 H+ + 2 ADP + Phosphate + Carbamoylphosphate in the cytosol. Carbon-dioxide:ammonia ligase (ADP-forming,carbamate-phosphorylating) (EC 6.3.4.16, 2.7.2.5), encoded by NC_011144_1_2974648_2977842.
- Carbamoylphosphate + Ornithine → H+ + Phosphate + Citrulline in the cytosol. Carbamoyl-phosphate:L-ornithine carbamoyltransferase (EC 2.1.3.3), no gene assigned.
- ATP + Citrulline + L-Aspartate → 2 H+ + AMP + PPi + L-Argininosuccinate in the cytosol. L-Citrulline:L-aspartate ligase (AMP-forming) (EC 6.3.4.5), encoded by NC_011144_1_39864_38653.
- L-Argininosuccinate ⇌ Fumarate + L-Arginine in the cytosol. 2-(Nomega-L-arginino)succinate arginine-lyase (fumarate-forming) (EC 4.3.2.1), encoded by NC_011144_1_685550_684162.
- H2O + L-Arginine → Ornithine + Urea in the cytosol. L-Arginine amidinohydrolase (EC 3.5.3.1), no gene assigned.